A KEGG organism pathway
Organism: Mycoplasmoides genitalium M2321 (Prokaryotes > Bacteria > Mycoplasmatota > Mycoplasmoides)
Genes are placed on KEGG's reference pathway by orthology. The organism may not use every step.
Only part of this genome's gene assignments is listed here.

Genes
CM9_02235: tRNA uracil 4-sulfurtransferase [K03151; EC 2.8.1.4]

This pathway is Sulfur relay system - Mycoplasmoides genitalium M2321.
KEGG pathway mgc04122
Class: Genetic Information Processing > Folding, sorting and degradation
